Biosynthesis of nucleotide sugars - Methylocaldum marinum
KEGG pathway mmai01250
Organism: Methylocaldum marinum (Prokaryotes > Bacteria > other Gammaproteobacteria > Methylocaldum)
Derived from the reference map by orthology, which does not show that the pathway is active here.
Class: Pathway map

[UDP-MurNAc biosynthesis, Fru-6P => UDP-MurNAc (module M00995, complete in this genome)]
1) D-Fructose 6-phosphate => D-Glucosamine 6-phosphate. L-Glutamine + D-Fructose 6-phosphate <=> L-Glutamate + D-Glucosamine 6-phosphate (R00768, EC 2.6.1.16). Catalysed by glutamine---fructose-6-phosphate transaminase (isomerizing): sS8_3632.
2) D-Glucosamine 6-phosphate => alpha-D-Glucosamine 1-phosphate. alpha-D-Glucosamine 1-phosphate <=> D-Glucosamine 6-phosphate (R02060, EC 5.4.2.10). Catalysed by phosphoglucosamine mutase: sS8_2055.
3) alpha-D-Glucosamine 1-phosphate => N-Acetyl-alpha-D-glucosamine 1-phosphate. Acetyl-CoA + alpha-D-Glucosamine 1-phosphate <=> CoA + N-Acetyl-alpha-D-glucosamine 1-phosphate (R05332, EC 2.3.1.157). Catalysed by bifunctional UDP-N-acetylglucosamine pyrophosphorylase / glucosamine-1-phosphate N-acetyltransferase: sS8_3633.
4) N-Acetyl-alpha-D-glucosamine 1-phosphate => UDP-N-acetyl-alpha-D-glucosamine. UTP + N-Acetyl-alpha-D-glucosamine 1-phosphate <=> Diphosphate + UDP-N-acetyl-alpha-D-glucosamine (R00416, EC 2.7.7.23). Catalysed by bifunctional UDP-N-acetylglucosamine pyrophosphorylase / glucosamine-1-phosphate N-acetyltransferase: sS8_3633.
5) UDP-N-acetyl-alpha-D-glucosamine => UDP-N-acetyl-3-(1-carboxyvinyl)-D-glucosamine. Phosphoenolpyruvate + UDP-N-acetyl-alpha-D-glucosamine <=> UDP-N-acetyl-3-(1-carboxyvinyl)-D-glucosamine + Orthophosphate (R00660, EC 2.5.1.7). Catalysed by UDP-N-acetylglucosamine 1-carboxyvinyltransferase: sS8_2110.
6) UDP-N-acetyl-3-(1-carboxyvinyl)-D-glucosamine => UDP-N-acetylmuramate. UDP-N-acetylmuramate + NAD+ <=> UDP-N-acetyl-3-(1-carboxyvinyl)-D-glucosamine + NADH + H+ (R03191, EC 1.3.1.98). Catalysed by UDP-N-acetylmuramate dehydrogenase: sS8_4646. Alternatively: UDP-N-acetylmuramate + NADP+ <=> UDP-N-acetyl-3-(1-carboxyvinyl)-D-glucosamine + NADPH + H+ (R03192, EC 1.3.1.98). Catalysed by UDP-N-acetylmuramate dehydrogenase: sS8_4646.

[GDP-D-Rha4N biosynthesis, Fru-6P => GDP-D-Rha4N (module M01006, complete in this genome)]
1) D-Fructose 6-phosphate <=> D-Mannose 6-phosphate. D-Mannose 6-phosphate <=> D-Fructose 6-phosphate (R00772, EC 5.3.1.8). Catalysed by mannose-1-phosphate guanylyltransferase / mannose-6-phosphate isomerase: sS8_0968.
2) D-Mannose 6-phosphate <=> D-Mannose 1-phosphate (R01818, EC 5.4.2.8). Catalysed by phosphomannomutase: sS8_4840; mannose-1-phosphate guanylyltransferase / phosphomannomutase: sS8_2016.
3) D-Mannose 1-phosphate => GDP-mannose. GTP + D-Mannose 1-phosphate <=> Diphosphate + GDP-mannose (R00885, EC 2.7.7.13). Catalysed by mannose-1-phosphate guanylyltransferase / mannose-6-phosphate isomerase: sS8_0968; mannose-1-phosphate guanylyltransferase / phosphomannomutase: sS8_2016.
4) GDP-mannose => GDP-4-dehydro-6-deoxy-D-mannose. GDP-mannose <=> GDP-4-dehydro-6-deoxy-D-mannose + H2O (R00888, EC 4.2.1.47). Catalysed by GDPmannose 4,6-dehydratase: sS8_1395.
5) GDP-4-dehydro-6-deoxy-D-mannose => GDP-4-amino-4,6-dideoxy-alpha-D-mannose. GDP-4-amino-4,6-dideoxy-alpha-D-mannose + 2-Oxoglutarate <=> GDP-4-dehydro-6-deoxy-D-mannose + L-Glutamate (R10460, EC 2.6.1.102). Catalysed by perosamine synthetase: sS8_5438.

[dTDP-L-Rha biosynthesis, Glc-1P => dTDP-L-Rha (module M00793, complete in this genome)]
1) D-Glucose 1-phosphate => dTDP-glucose. dTTP + D-Glucose 1-phosphate <=> Diphosphate + dTDP-glucose (R02328, EC 2.7.7.24). Catalysed by glucose-1-phosphate thymidylyltransferase: sS8_2148.
2) dTDP-glucose => dTDP-4-oxo-6-deoxy-D-glucose. dTDP-glucose <=> dTDP-4-oxo-6-deoxy-D-glucose + H2O (R06513, EC 4.2.1.46). Catalysed by dTDP-glucose 4,6-dehydratase: sS8_2147.
3) dTDP-4-oxo-6-deoxy-D-glucose <=> dTDP-4-dehydro-beta-L-rhamnose (R06514, EC 5.1.3.13). Catalysed by dTDP-4-dehydrorhamnose 3,5-epimerase: sS8_2149.
4) dTDP-4-dehydro-beta-L-rhamnose => dTDP-L-rhamnose. dTDP-L-rhamnose + NADP+ <=> dTDP-4-dehydro-beta-L-rhamnose + NADPH + H+ (R02777, EC 1.1.1.133). Catalysed by dTDP-4-dehydrorhamnose reductase: sS8_2150.

[CMP-KDO biosynthesis, ribulose-5P => CMP-KDO (module M00063, complete in this genome)]
1) D-Ribulose 5-phosphate => D-Arabinose 5-phosphate. D-Arabinose 5-phosphate <=> D-Ribulose 5-phosphate (R01530, EC 5.3.1.13). Catalysed by arabinose-5-phosphate isomerase: sS8_2135.
2) D-Arabinose 5-phosphate => 3-Deoxy-D-manno-octulosonate 8-phosphate. 3-Deoxy-D-manno-octulosonate 8-phosphate + Orthophosphate <=> Phosphoenolpyruvate + D-Arabinose 5-phosphate + H2O (R03254, EC 2.5.1.55). Catalysed by 2-dehydro-3-deoxyphosphooctonate aldolase (KDO 8-P synthase): sS8_1800.
3) 3-Deoxy-D-manno-octulosonate 8-phosphate => 3-Deoxy-D-manno-octulosonate. Reaction R03350. No gene is listed for this step.
4) 3-Deoxy-D-manno-octulosonate => CMP-3-deoxy-D-manno-octulosonate. CTP + 3-Deoxy-D-manno-octulosonate <=> Diphosphate + CMP-3-deoxy-D-manno-octulosonate (R03351, EC 2.7.7.38). Catalysed by 3-deoxy-manno-octulosonate cytidylyltransferase (CMP-KDO synthetase): sS8_1137.

[UDP-Glc biosynthesis, Glc => UDP-Glc (module M00549, complete in this genome)]
1) alpha-D-Glucose => alpha-D-Glucose 6-phosphate. ATP + alpha-D-Glucose <=> ADP + alpha-D-Glucose 6-phosphate (R01786, EC 2.7.1.2). Catalysed by glucokinase: sS8_2672.
2) alpha-D-Glucose 6-phosphate => D-Glucose 1-phosphate. D-Glucose 1-phosphate <=> alpha-D-Glucose 6-phosphate (R00959, EC 5.4.2.2). Catalysed by phosphoglucomutase: sS8_4003.
3) D-Glucose 1-phosphate => UDP-glucose. UTP + D-Glucose 1-phosphate <=> Diphosphate + UDP-glucose (R00289, EC 2.7.7.9). Catalysed by UTP--glucose-1-phosphate uridylyltransferase: sS8_2740.

[UDP-GlcA/GalA biosynthesis, UDP-Glc => UDP-GlcA => UDP-GalA (module M00999, complete in this genome)]
1) UDP-glucose => UDP-glucuronate. UDP-glucose + H2O + 2 NAD+ <=> UDP-glucuronate + 2 NADH + 2 H+ (R00286, EC 1.1.1.22). Catalysed by UDPglucose 6-dehydrogenase: sS8_1029.
2) UDP-glucuronate <=> UDP-D-galacturonate (R01385, EC 5.1.3.6). Catalysed by UDP-glucuronate 4-epimerase: sS8_2343.

[ADP-LDmanHep biosynthesis, sedoheptulose-7P => ADP-LDmanHep (module M00064, partly present)]
1) Sedoheptulose 7-phosphate => D-glycero-beta-D-manno-Heptose 7-phosphate. Reaction R05645. No gene is listed for this step.
2) D-glycero-beta-D-manno-Heptose 7-phosphate => D-glycero-beta-D-manno-Heptose 1,7-bisphosphate. ATP + D-glycero-beta-D-manno-Heptose 7-phosphate <=> ADP + D-glycero-beta-D-manno-Heptose 1,7-bisphosphate (R05646, EC 2.7.1.167). Catalysed by D-beta-D-heptose 7-phosphate kinase / D-beta-D-heptose 1-phosphate adenosyltransferase: sS8_0461.
3) D-glycero-beta-D-manno-Heptose 1,7-bisphosphate => D-glycero-beta-D-manno-Heptose 1-phosphate. D-glycero-beta-D-manno-Heptose 1,7-bisphosphate + H2O <=> D-glycero-beta-D-manno-Heptose 1-phosphate + Orthophosphate (R05647, EC 3.1.3.82). Catalysed by D-glycero-D-manno-heptose 1,7-bisphosphate phosphatase: sS8_1293.
4) D-glycero-beta-D-manno-Heptose 1-phosphate => ADP-D-glycero-beta-D-manno-heptose. ATP + D-glycero-beta-D-manno-Heptose 1-phosphate <=> Diphosphate + ADP-D-glycero-beta-D-manno-heptose (R05644, EC 2.7.7.70). Catalysed by D-beta-D-heptose 7-phosphate kinase / D-beta-D-heptose 1-phosphate adenosyltransferase: sS8_0461.
5) ADP-D-glycero-beta-D-manno-heptose => ADP-L-glycero-beta-D-manno-heptose. Reaction R05176. No gene is listed for this step.

[CDP-Tyv biosynthesis, Glc-1P => CDP-Par => CDP-Tyv (module M01029, partly present)]
1) D-Glucose 1-phosphate => CDP-glucose. CTP + D-Glucose 1-phosphate <=> Diphosphate + CDP-glucose (R00956, EC 2.7.7.33). Catalysed by glucose-1-phosphate cytidylyltransferase: sS8_0789.
2) CDP-glucose => CDP-4-dehydro-6-deoxy-D-glucose. CDP-glucose <=> CDP-4-dehydro-6-deoxy-D-glucose + H2O (R02426, EC 4.2.1.45). Catalysed by CDP-glucose 4,6-dehydratase: sS8_0788.
3) CDP-4-dehydro-6-deoxy-D-glucose => CDP-4-dehydro-3,6-dideoxy-D-glucose. Reaction R03391 or R03392. No gene is listed for this step.
4) CDP-4-dehydro-3,6-dideoxy-D-glucose => CDP-3,6-dideoxy-D-glucose. Reaction R04265. No gene is listed for this step.
5) CDP-3,6-dideoxy-D-glucose <=> CDP-3,6-dideoxy-D-mannose (R04266, EC 5.1.3.10). Catalysed by CDP-paratose 2-epimerase: sS8_4814.

[UDP-MurNAc biosynthesis, anhMurNAc => UDP-MurNAc (module M00996, partly present)]
1) 1,6-Anhydro-N-acetyl-beta-muramate => N-Acetylmuramic acid 6-phosphate. Reaction R12755. No gene is listed for this step.
2) N-Acetylmuramic acid 6-phosphate => N-Acetylmuramate. N-Acetylmuramic acid 6-phosphate + H2O <=> N-Acetylmuramate + Orthophosphate (R11785, EC 3.1.3.105). Catalysed by N-acetyl-D-muramate 6-phosphate phosphatase: sS8_2248.
3) N-Acetylmuramate => N-Acetylmuramic acid alpha-1-phosphate. N-Acetylmuramate + ATP <=> N-Acetylmuramic acid alpha-1-phosphate + ADP (R11024, EC 2.7.1.221). Catalysed by N-acetylmuramate 1-kinase: sS8_4008.
4) N-Acetylmuramic acid alpha-1-phosphate => UDP-N-acetylmuramate. N-Acetylmuramic acid alpha-1-phosphate + UTP <=> UDP-N-acetylmuramate + Diphosphate (R11025, EC 2.7.7.99). Catalysed by N-acetyl-alpha-D-muramate 1-phosphate uridylyltransferase: sS8_4009.

[UDP-GalNAcA biosynthesis, UDP-GlcNAc => UDP-GalNAcA (module M01036, partly present)]
1) UDP-N-acetyl-alpha-D-glucosamine => UDP-N-acetyl-2-amino-2-deoxy-D-glucuronate. UDP-N-acetyl-alpha-D-glucosamine + 2 NAD+ + H2O <=> UDP-N-acetyl-2-amino-2-deoxy-D-glucuronate + 2 NADH + 2 H+ (R00421, EC 1.1.1.136). Catalysed by UDP-N-acetyl-D-glucosamine/UDP-N-acetyl-D-galactosamine dehydrogenase: sS8_2342.
2) UDP-N-acetyl-2-amino-2-deoxy-D-glucuronate <=> UDP-N-acetyl-D-galactosaminuronic acid. Reaction R08706. No gene is listed for this step.
3) From the substrate of step 1: UDP-N-acetyl-alpha-D-glucosamine <=> UDP-N-acetyl-D-galactosamine. Reaction R00418. No gene is listed for this step.
4) UDP-N-acetyl-D-galactosamine => UDP-N-acetyl-D-galactosaminuronic acid. UDP-N-acetyl-D-galactosamine + 2 NAD+ + H2O <=> UDP-N-acetyl-D-galactosaminuronic acid + 2 NADH + 2 H+ (R06894, EC 1.1.1.-). Catalysed by UDP-N-acetyl-D-glucosamine/UDP-N-acetyl-D-galactosamine dehydrogenase: sS8_2342.

[Further reactions]
N-Acetyl-D-mannosamine 6-phosphate => N-Acetylneuraminate 9-phosphate. N-Acetylneuraminate 9-phosphate + Orthophosphate <=> N-Acetyl-D-mannosamine 6-phosphate + Phosphoenolpyruvate + H2O (R04435, EC 2.5.1.56). Catalysed by N-acetylneuraminate synthase: sS8_2961.
D-glycero-alpha-D-manno-Heptose 1,7-bisphosphate => D-glycero-alpha-D-manno-Heptose 1-phosphate. D-glycero-alpha-D-manno-Heptose 1,7-bisphosphate + H2O <=> D-glycero-alpha-D-manno-Heptose 1-phosphate + Orthophosphate (R09771, EC 3.1.3.83). Catalysed by D-glycero-D-manno-heptose 1,7-bisphosphate phosphatase: sS8_1293.
N-Acetyl-D-mannosamine => N-Acetylneuraminate. N-Acetylneuraminate + Orthophosphate <=> N-Acetyl-D-mannosamine + Phosphoenolpyruvate + H2O (R01804, EC 2.5.1.56). Catalysed by N-acetylneuraminate synthase: sS8_2961.
UDP-glucuronate => UDP-D-xylose. UDP-glucuronate <=> UDP-D-xylose + CO2 (R01384, EC 4.1.1.35). Catalysed by UDP-glucuronate decarboxylase: sS8_4816.
UDP-N-acetyl-alpha-D-glucosamine <=> UDP-N-acetyl-D-mannosamine (R00420, EC 5.1.3.14). Catalysed by UDP-N-acetylglucosamine 2-epimerase (non-hydrolysing): sS8_5639.
UDP-glucose <=> UDP-alpha-D-galactose (R00291, EC 5.1.3.2). Catalysed by UDP-glucose 4-epimerase: sS8_0771.
D-Glucose 1-phosphate => ADP-glucose. ATP + D-Glucose 1-phosphate <=> Diphosphate + ADP-glucose (R00948, EC 2.7.7.27). Catalysed by glucose-1-phosphate adenylyltransferase: sS8_4844.
dTDP-6-deoxy-beta-L-talose <=> dTDP-L-rhamnose (R10279, EC 5.1.3.25). Catalysed by dTDP-L-rhamnose 4-epimerase: sS8_0792, sS8_4815.
alpha-D-Glucose 6-phosphate <=> D-Fructose 6-phosphate (R13199, EC 5.3.1.9). Catalysed by glucose-6-phosphate isomerase: sS8_4014.
N-Acetyl-D-glucosamine => N-Acetyl-alpha-D-glucosamine 1-phosphate. N-Acetyl-D-glucosamine + ATP <=> N-Acetyl-alpha-D-glucosamine 1-phosphate + ADP (R08968, EC 2.7.1.162, 2.7.1.-). Catalysed by N-acetylmuramate 1-kinase: sS8_4008.
D-Fructose => D-Fructose 6-phosphate. ATP + D-Fructose <=> ADP + D-Fructose 6-phosphate (R00760, EC 2.7.1.4). Catalysed by fructokinase: sS8_2025.

[Modules complete in this genome]
CMP-KDO biosynthesis, ribulose-5P => CMP-KDO (M00063)
UDP-Glc biosynthesis, Glc => UDP-Glc (M00549)
dTDP-L-Rha biosynthesis, Glc-1P => dTDP-L-Rha (M00793)
UDP-GlcNAc biosynthesis, prokaryotes, Fru-6P => UDP-GlcNAc (M00909)
UDP-MurNAc biosynthesis, Fru-6P => UDP-MurNAc (M00995)
UDP-GlcA/GalA biosynthesis, UDP-Glc => UDP-GlcA => UDP-GalA (M00999)
GDP-D-Rha4N biosynthesis, Fru-6P => GDP-D-Rha4N (M01006)
GDP-Man biosynthesis, Fru-6P => GDP-Man (M01000)
